Histidine metabolism in Methanosarcina acetivorans C2A
Subsystem of M_acetivorans_iMB745 (ankueken/concordant_complexes), a genome-scale metabolic model of Methanosarcina acetivorans C2A. It holds 9 reactions and 10 genes.
The model file names no subsystems; reactions are grouped by the subsystem or pathway that their identifiers have in BiGG, VMH, KEGG or MetaCyc, so a group may be only a fragment of its pathway.

1. ATP phosphoribosyltransferase (ATPPRT), EC 2.4.2.17
   Diphosphate + 1-(5-Phosphoribosyl)-ATP <-> ATP + 5-Phospho-alpha-D-ribose 1-diphosphate  (cytoplasm)
   Genes: hisG

2. Phosphoribosylpyrophosphate synthetase (PRPPS), EC 2.7.6.1
   ATP + Alpha-D-Ribose 5-phosphate <-> AMP + H+ + 5-Phospho-alpha-D-ribose 1-diphosphate  (cytoplasm)
   Genes: MA_RS06075

3. Histidinol-phosphatase (HISTP), EC 3.1.3.15
   H2O + L-Histidinol phosphate -> L-Histidinol + Phosphate  (cytoplasm)
   Genes: hisB

4. Histidinol dehydrogenase (HISTD), EC 1.1.1.23
   H2O + L-Histidinol + 2 NAD+ -> 3 H+ + his-L + 2 NADH  (cytoplasm)
   Genes: hisD

5. Histidinol-phosphate transaminase (HSTPT), EC 2.6.1.9
   2-Oxoglutarate + L-Histidinol phosphate <-> glu-L + 3-(Imidazol-4-yl)-2-oxopropyl phosphate  (cytoplasm)
   Genes: hisC or cobD

6. Imidazole-glycerol-3-phosphate synthase (IG3PS), EC 2.4.2.-, 4.1.3.-, 4.3.2.
   gln-L + 5-[(5-phospho-1-deoxyribulos-1-ylamino)methylideneamino]-1-(5-phosphoribosyl)imidazole-4-carboxamide -> 5-Amino-1-(5-Phospho-D-ribosyl)imidazole-4-carboxamide + D-erythro-1-(Imidazol-4-yl)glycerol 3-phosphate + glu-L + H+  (cytoplasm)
   Genes: hisF and hisH

7. Imidazoleglycerol-phosphate dehydratase (IGPDH), EC 4.2.1.19
   D-erythro-1-(Imidazol-4-yl)glycerol 3-phosphate -> H2O + 3-(Imidazol-4-yl)-2-oxopropyl phosphate  (cytoplasm)
   Genes: hisB

8. Phosphoribosyl-ATP pyrophosphatase (PRATPP), EC 3.6.1.31
   H2O + 1-(5-Phosphoribosyl)-ATP -> H+ + Diphosphate + 1-(5-Phosphoribosyl)-AMP  (cytoplasm)
   Genes: hisE

9. Phosphoribosyl-AMP cyclohydrolase (PRAMPC), EC 3.5.4.19
   H2O + 1-(5-Phosphoribosyl)-AMP <-> 1-(5-Phosphoribosyl)-5-[(5-phosphoribosylamino)methylideneamino]imidazole-4-carboxamide  (cytoplasm)
   Genes: hisI

Genes: hisG, hisD, hisB, hisC, cobD, hisF, hisH, hisI, hisE, MA_RS06075